Gut microbiome atlas model msp_1011: Pentose and glucuronate interconversions
Organism: [Clostridium] sp. CAG:557 (metagenomic species pangenome msp_1011)
4 reactions.
The model file names no subsystems; reactions are grouped by the subsystem or pathway that their identifiers have in BiGG, VMH, KEGG or MetaCyc, so a group may be only a fragment of its pathway.

- UTP + Glucose-1-phosphate ⇌ PPi + UDP-glucose in the cytosol. UTP:alpha-D-glucose-1-phosphate uridylyltransferase (EC 2.7.7.9), no gene assigned.
- NADP + Ribitol 5-phosphate ⇌ NADPH + H+ + D-Ribulose5-phosphate in the cytosol. D-Ribitol-5-phosphate:NADP+ 2-oxidoreductase (EC 1.1.1.137), no gene assigned.
- L-Xylulose 1-phosphate → Glycerone-phosphate + Glycolaldehyde in the cytosol. L-Xylulose 1-phosphate lactaldehyde-lyase (EC 4.1.2.19), no gene assigned.
- CTP + Ribitol 5-phosphate ⇌ PPi + CDP-ribitol in the cytosol. CTP:D-ribitol-5-phosphate cytidylyltransferase (EC 2.7.7.40), no gene assigned.